A KEGG organism pathway
Organism: Conchiformibius steedae (Prokaryotes > Bacteria > Betaproteobacteria > Conchiformibius)
Genes are placed on KEGG's reference pathway by orthology. The organism may not use every step.
Only part of this genome's gene assignments is listed here.

[Reaction sequence 1]
(1) beta-D-Glucose 6-phosphate <=> D-Glucono-1,5-lactone 6-phosphate. beta-D-Glucose 6-phosphate + NADP+ <=> D-Glucono-1,5-lactone 6-phosphate + NADPH + H+ (R02736, EC 1.1.1.363, 1.1.1.49). Catalysed by glucose-6-phosphate 1-dehydrogenase: zwf (H3L98_00720). Alternatively: beta-D-Glucose 6-phosphate + NAD+ <=> D-Glucono-1,5-lactone 6-phosphate + NADH + H+ (R10907, EC 1.1.1.363). Catalysed by glucose-6-phosphate 1-dehydrogenase: zwf.
(2) D-Glucono-1,5-lactone 6-phosphate <=> 6-Phospho-D-gluconate. D-Glucono-1,5-lactone 6-phosphate + H2O <=> 6-Phospho-D-gluconate (R02035, EC 3.1.1.31). Catalysed by 6-phosphogluconolactonase: pgl (H3L98_01120).
(3) 6-Phospho-D-gluconate <=> D-Ribulose 5-phosphate. 6-Phospho-D-gluconate + NADP+ <=> D-Ribulose 5-phosphate + CO2 + NADPH + H+ (R01528, EC 1.1.1.44). Catalysed by 6-phosphogluconate dehydrogenase: gnd (H3L98_02415). Alternatively: 6-Phospho-D-gluconate + NAD+ <=> D-Ribulose 5-phosphate + CO2 + NADH + H+ (R10221, EC 1.1.1.343). Catalysed by 6-phosphogluconate dehydrogenase: gnd.
(4) D-Ribulose 5-phosphate <=> D-Xylulose 5-phosphate (R01529, EC 5.1.3.1). Catalysed by ribulose-phosphate 3-epimerase: rpe (H3L98_09040).
(5) From the product of step 3: D-Ribulose 5-phosphate <=> D-Ribose 5-phosphate. D-Ribose 5-phosphate <=> D-Ribulose 5-phosphate (R01056, EC 5.3.1.6). Catalysed by ribose 5-phosphate isomerase A: rpiA (H3L98_03350).
(6) D-Ribose 5-phosphate + D-Xylulose 5-phosphate <=> Sedoheptulose 7-phosphate + D-Glyceraldehyde 3-phosphate. Sedoheptulose 7-phosphate + D-Glyceraldehyde 3-phosphate <=> D-Ribose 5-phosphate + D-Xylulose 5-phosphate (R01641, EC 2.2.1.1). Catalysed by transketolase: tkt (H3L98_08735).
(7) Sedoheptulose 7-phosphate + D-Glyceraldehyde 3-phosphate <=> D-Erythrose 4-phosphate + D-Fructose 6-phosphate (R08575, EC 2.2.1.2). Catalysed by transaldolase: tal (H3L98_06590).
(8) D-Erythrose 4-phosphate + D-Xylulose 5-phosphate <=> D-Fructose 6-phosphate + D-Glyceraldehyde 3-phosphate. D-Fructose 6-phosphate + D-Glyceraldehyde 3-phosphate <=> D-Erythrose 4-phosphate + D-Xylulose 5-phosphate (R01067, EC 2.2.1.1). Catalysed by transketolase: tkt.
(9) D-Fructose 6-phosphate <=> alpha-D-Glucose 6-phosphate. alpha-D-Glucose 6-phosphate <=> D-Fructose 6-phosphate (R13199, EC 5.3.1.9). Catalysed by glucose-6-phosphate isomerase: pgi (H3L98_01090).
(10) alpha-D-Glucose 6-phosphate <=> beta-D-Glucose 6-phosphate (R02739, EC 5.3.1.9). Catalysed by glucose-6-phosphate isomerase: pgi.

[Reaction sequence 2]
(1) Oxaloacetate + Propanoyl-CoA <=> 2-Methylcitrate. 2-Methylcitrate + CoA <=> Propanoyl-CoA + Oxaloacetate + H2O (R00931, EC 2.3.3.5). Catalysed by 2-methylcitrate synthase: prpC (H3L98_07420).
(2) 2-Methylcitrate <=> 2-Methyl-trans-aconitate. 2-Methylcitrate <=> 2-Methyl-trans-aconitate + H2O (R11263, EC 4.2.1.117). Catalysed by 2-methylcitrate dehydratase (2-methyl-trans-aconitate forming): acnD (H3L98_07450).
(3) 2-Methyl-trans-aconitate <=> (Z)-But-2-ene-1,2,3-tricarboxylate (R11264, EC 5.3.3.-). Catalysed by 2-methylaconitate isomerase: prpF (H3L98_07695).
(4) (Z)-But-2-ene-1,2,3-tricarboxylate <=> (2S,3R)-3-Hydroxybutane-1,2,3-tricarboxylate. (2S,3R)-3-Hydroxybutane-1,2,3-tricarboxylate <=> (Z)-But-2-ene-1,2,3-tricarboxylate + H2O (R04425, EC 4.2.1.99). Catalysed by aconitate hydratase 2 / 2-methylisocitrate dehydratase: acnB (H3L98_07725).
(5) (2S,3R)-3-Hydroxybutane-1,2,3-tricarboxylate <=> Succinate. (2S,3R)-3-Hydroxybutane-1,2,3-tricarboxylate <=> Pyruvate + Succinate (R00409, EC 4.1.3.30). Catalysed by isocitrate/methylisocitrate lyase: H3L98_08845; methylisocitrate lyase: prpB (H3L98_07405).
(6) Succinate <=> Fumarate. Quinone + Succinate <=> Hydroquinone + Fumarate (R02164, EC 1.3.5.1). Catalysed by succinate dehydrogenase flavoprotein subunit: sdhA (H3L98_08215); succinate dehydrogenase iron-sulfur subunit: H3L98_08210; succinate dehydrogenase cytochrome b subunit: sdhC (H3L98_08225); succinate dehydrogenase membrane anchor subunit: sdhD (H3L98_08220).
(7) Fumarate <=> (S)-Malate. (S)-Malate <=> Fumarate + H2O (R01082, EC 4.2.1.2). Catalysed by fumarate hydratase, class I: H3L98_10615.
(8) (S)-Malate <=> Oxaloacetate. (S)-Malate + NAD+ <=> Oxaloacetate + NADH + H+ (R00342, EC 1.1.1.37). Catalysed by malate dehydrogenase: H3L98_07085.

[Reaction sequence 3]
(1) beta-D-Glucose 6-phosphate <=> D-Glucono-1,5-lactone 6-phosphate. Reaction R02736 (zwf), as in step 1 of reaction sequence 1.
(2) D-Glucono-1,5-lactone 6-phosphate <=> 6-Phospho-D-gluconate. Reaction R02035 (pgl), as in step 2 of reaction sequence 1.
(3) 6-Phospho-D-gluconate <=> 2-Dehydro-3-deoxy-6-phospho-D-gluconate. 6-Phospho-D-gluconate <=> 2-Dehydro-3-deoxy-6-phospho-D-gluconate + H2O (R02036, EC 4.2.1.12). Catalysed by phosphogluconate dehydratase: edd (H3L98_00755).
(4) 2-Dehydro-3-deoxy-6-phospho-D-gluconate <=> D-Glyceraldehyde 3-phosphate + Pyruvate (R05605, EC 4.1.2.14). Catalysed by 2-dehydro-3-deoxyphosphogluconate aldolase / (4S)-4-hydroxy-2-oxoglutarate aldolase: eda (H3L98_00745).

[Reaction sequence 4]
(1) Acetyl-CoA <=> Acetyl phosphate. Acetyl-CoA + Orthophosphate <=> CoA + Acetyl phosphate (R00230, EC 2.3.1.8). Catalysed by phosphate acetyltransferase: pta (H3L98_07610).
(2) Acetyl phosphate <=> Acetate. ATP + Acetate <=> ADP + Acetyl phosphate (R00315, EC 2.7.2.1). Catalysed by acetate kinase: H3L98_07260.

[Reaction sequence 5 (genes listed for only part of it)]
(1) CO2 + D-Ribulose 1,5-bisphosphate <=> 3-Phospho-D-glycerate. Reaction R00024.
(2) 3-Phospho-D-glycerate <=> 3-Phospho-D-glyceroyl phosphate. ATP + 3-Phospho-D-glycerate <=> ADP + 3-Phospho-D-glyceroyl phosphate (R01512, EC 2.7.2.3). Catalysed by phosphoglycerate kinase: H3L98_10655.
(3) 3-Phospho-D-glyceroyl phosphate <=> D-Glyceraldehyde 3-phosphate. D-Glyceraldehyde 3-phosphate + Orthophosphate + NAD+ <=> 3-Phospho-D-glyceroyl phosphate + NADH + H+ (R01061, EC 1.2.1.12). Catalysed by glyceraldehyde 3-phosphate dehydrogenase (phosphorylating): gap (H3L98_02255).
(4) D-Glyceraldehyde 3-phosphate <=> Glycerone phosphate (R01015, EC 5.3.1.1). Catalysed by triosephosphate isomerase (TIM): H3L98_10030.
(5) D-Glyceraldehyde 3-phosphate + Glycerone phosphate <=> D-Fructose 1,6-bisphosphate. D-Fructose 1,6-bisphosphate <=> Glycerone phosphate + D-Glyceraldehyde 3-phosphate (R01068, EC 4.1.2.13). Catalysed by fructose-bisphosphate aldolase, class II: H3L98_09625.
(6) D-Fructose 1,6-bisphosphate <=> D-Fructose 6-phosphate. D-Fructose 1,6-bisphosphate + H2O <=> D-Fructose 6-phosphate + Orthophosphate (R00762, EC 3.1.3.11). Catalysed by fructose-1,6-bisphosphatase I: H3L98_05495.
(7) D-Fructose 6-phosphate + D-Glyceraldehyde 3-phosphate <=> D-Erythrose 4-phosphate + D-Xylulose 5-phosphate. Reaction R01067 (tkt), as in step 8 of reaction sequence 1.
(8) D-Erythrose 4-phosphate + Glycerone phosphate <=> Sedoheptulose 1,7-bisphosphate. Sedoheptulose 1,7-bisphosphate <=> Glycerone phosphate + D-Erythrose 4-phosphate (R01829, EC 4.1.2.13). Catalysed by fructose-bisphosphate aldolase, class II: H3L98_09625.
(9) From the product of step 7: D-Erythrose 4-phosphate + D-Fructose 6-phosphate <=> Sedoheptulose 7-phosphate + D-Glyceraldehyde 3-phosphate. Reaction R08575 (tal), as in step 7 of reaction sequence 1.
(10) From the product of step 8: Sedoheptulose 1,7-bisphosphate <=> Sedoheptulose 7-phosphate. Reaction R01845.
(11) Sedoheptulose 7-phosphate + D-Glyceraldehyde 3-phosphate <=> D-Ribose 5-phosphate + D-Xylulose 5-phosphate. Reaction R01641 (tkt), as in step 6 of reaction sequence 1.
(12) D-Ribose 5-phosphate <=> D-Ribulose 5-phosphate. Reaction R01056 (rpiA), as in step 5 of reaction sequence 1.
(13) From the product of step 11: D-Xylulose 5-phosphate <=> D-Ribulose 5-phosphate. Reaction R01529 (rpe), as in step 4 of reaction sequence 1.
(14) D-Ribulose 5-phosphate <=> D-Ribulose 1,5-bisphosphate. Reaction R01523.

[Reaction sequence 6 (genes listed for only part of it)]
(1) Nitrate <=> Nitrite. Nitrite + Acceptor + H2O <=> Nitrate + Reduced acceptor (R00798, EC 1.7.99.-). Catalysed by nitrate reductase / nitrite oxidoreductase, alpha subunit: H3L98_01265; nitrate reductase / nitrite oxidoreductase, beta subunit: narH (H3L98_01260); nitrate reductase gamma subunit: narI (H3L98_01250). Alternatively: Nitrate + Hydroquinone <=> Nitrite + Quinone + H2O (R09497, EC 1.7.5.1). Catalysed by nitrate reductase / nitrite oxidoreductase, alpha subunit: H3L98_01265; nitrate reductase / nitrite oxidoreductase, beta subunit: narH; nitrate reductase gamma subunit: narI.
(2) Nitrite <=> Ammonia. Reaction R00787 or R05712.

[Further reactions]
* Acetyl-CoA <=> Malonyl-CoA. ATP + Acetyl-CoA + HCO3- <=> ADP + Orthophosphate + Malonyl-CoA (R00742, EC 6.4.1.2). Catalysed by acetyl-CoA carboxylase, biotin carboxylase subunit: accC (H3L98_05765); acetyl-CoA carboxylase carboxyl transferase subunit alpha: H3L98_09030; acetyl-CoA carboxylase carboxyl transferase subunit beta: H3L98_08930.
* Pyruvate <=> Phosphoenolpyruvate. ATP + Pyruvate + H2O <=> AMP + Phosphoenolpyruvate + Orthophosphate (R00199, EC 2.7.9.2). Catalysed by pyruvate, water dikinase: ppsA (H3L98_05695).
* 2-Oxoglutarate <=> Isocitrate. Isocitrate + NADP+ <=> 2-Oxoglutarate + CO2 + NADPH + H+ (R00267, EC 1.1.1.42). Catalysed by isocitrate dehydrogenase: icd (H3L98_06085).
* Isocitrate <=> cis-Aconitate. Isocitrate <=> cis-Aconitate + H2O (R01900, EC 4.2.1.3). Catalysed by aconitate hydratase 2 / 2-methylisocitrate dehydratase: acnB.
* cis-Aconitate <=> Citrate. Citrate <=> cis-Aconitate + H2O (R01325, EC 4.2.1.3). Catalysed by aconitate hydratase 2 / 2-methylisocitrate dehydratase: acnB.
* Oxaloacetate + Acetyl-CoA <=> Citrate. Citrate + CoA <=> Acetyl-CoA + H2O + Oxaloacetate (R00351, EC 2.3.3.1, 2.3.3.5). Catalysed by citrate synthase: gltA (H3L98_08200); 2-methylcitrate synthase: prpC.
* Isocitrate <=> Oxalosuccinate. Isocitrate + NADP+ <=> Oxalosuccinate + NADPH + H+ (R01899, EC 1.1.1.42). Catalysed by isocitrate dehydrogenase: icd.
* Oxalosuccinate <=> 2-Oxoglutarate. Oxalosuccinate <=> 2-Oxoglutarate + CO2 (R00268, EC 1.1.1.42). Catalysed by isocitrate dehydrogenase: icd.
* 2-Oxoglutarate <=> L-Glutamate. L-Glutamate + NADP+ + H2O <=> 2-Oxoglutarate + Ammonia + NADPH + H+ (R00248, EC 1.4.1.4). Catalysed by glutamate dehydrogenase (NADP+): gdhA (H3L98_05255).
* 5-Oxopentanoate <=> Glutarate. 5-Oxopentanoate + NAD+ + H2O <=> Glutarate + NADH + H+ (R02401, EC 1.2.1.20). Catalysed by succinate-semialdehyde dehydrogenase / glutarate-semialdehyde dehydrogenase: H3L98_02420.
* L-Lysine <=> D-Lysine (R00460, EC 5.1.1.10). Catalysed by amino-acid racemase: H3L98_05185.
* Glycine <=> L-Serine. 5,10-Methylenetetrahydrofolate + Glycine + H2O <=> Tetrahydrofolate + L-Serine (R00945, EC 2.1.2.1). Catalysed by glycine hydroxymethyltransferase: H3L98_02530.
* Hydroxypyruvate <=> D-Glycerate. D-Glycerate + NAD+ <=> Hydroxypyruvate + NADH + H+ (R01388, EC 1.1.1.29). Catalysed by glycerate dehydrogenase: H3L98_10115.
* 2-Phospho-D-glycerate <=> Phosphoenolpyruvate. 2-Phospho-D-glycerate <=> Phosphoenolpyruvate + H2O (R00658, EC 4.2.1.11). Catalysed by enolase 1/2/3: eno (H3L98_08585).
* 3-Oxoadipyl-CoA <=> Succinyl-CoA. Succinyl-CoA + Acetyl-CoA <=> CoA + 3-Oxoadipyl-CoA (R00829, EC 2.3.1.174). Catalysed by 3-oxoadipyl-CoA thiolase: pcaF (H3L98_00135).
* Formate + Tetrahydrofolate <=> 10-Formyltetrahydrofolate. Tetrahydrofolate + Formate + ATP <=> ADP + Orthophosphate + 10-Formyltetrahydrofolate (R00943, EC 6.3.4.3). Catalysed by formate--tetrahydrofolate ligase: H3L98_09950.
* 10-Formyltetrahydrofolate <=> 5,10-Methenyltetrahydrofolate. 5,10-Methenyltetrahydrofolate + H2O <=> 10-Formyltetrahydrofolate + H+ (R01655, EC 3.5.4.9). Catalysed by methylenetetrahydrofolate dehydrogenase (NADP+) / methenyltetrahydrofolate cyclohydrolase: folD (H3L98_08510).
* 5,10-Methenyltetrahydrofolate <=> 5,10-Methylenetetrahydrofolate. 5,10-Methylenetetrahydrofolate + NADP+ <=> 5,10-Methenyltetrahydrofolate + NADPH (R01220, EC 1.5.1.5). Catalysed by methylenetetrahydrofolate dehydrogenase (NADP+) / methenyltetrahydrofolate cyclohydrolase: folD.
* 5,10-Methylenetetrahydrofolate <=> 5-Methyltetrahydrofolate. 5-Methyltetrahydrofolate + NAD+ <=> 5,10-Methylenetetrahydrofolate + NADH + H+ (R07168, EC 1.5.1.54). Catalysed by methylenetetrahydrofolate reductase (NADH): metF (H3L98_08340).
* (2R)-3-Sulfolactate <=> 3-Sulfopyruvate. (2R)-3-Sulfolactate + NAD+ <=> 3-Sulfopyruvate + NADH + H+ (R07136, EC 1.1.1.37). Catalysed by malate dehydrogenase: H3L98_07085.
* L-Aspartate <=> 4-Phospho-L-aspartate. ATP + L-Aspartate <=> ADP + 4-Phospho-L-aspartate (R00480, EC 2.7.2.4). Catalysed by aspartate kinase: H3L98_07985.
* 4-Phospho-L-aspartate <=> L-Aspartate 4-semialdehyde. L-Aspartate 4-semialdehyde + Orthophosphate + NADP+ <=> 4-Phospho-L-aspartate + NADPH + H+ (R02291, EC 1.2.1.11). Catalysed by aspartate-semialdehyde dehydrogenase: asd (H3L98_03530).
* (S)-Malate <=> Pyruvate + CO2. (S)-Malate + NADP+ <=> Pyruvate + CO2 + NADPH + H+ (R00216, EC 1.1.1.40). Catalysed by malate dehydrogenase (oxaloacetate-decarboxylating)(NADP+): H3L98_06625.
* Acetaldehyde <=> Acetate. Acetaldehyde + NAD+ + H2O <=> Acetate + NADH + H+ (R00710, EC 1.2.1.3). Catalysed by aldehyde dehydrogenase (NAD+): H3L98_00110.
* Glycolate <=> Glyoxylate. Glycolate + NAD+ <=> Glyoxylate + NADH + H+ (R00717, EC 1.1.1.29). Catalysed by glycerate dehydrogenase: H3L98_10115.
* Succinate <=> Succinyl-CoA. Succinyl-CoA + Acetate <=> Acetyl-CoA + Succinate (R10343, EC 2.8.3.18). Catalysed by succinyl-CoA:acetate CoA-transferase: H3L98_03110.
* (S)-Malate <=> Glyoxylate. (S)-Malate + CoA <=> Acetyl-CoA + H2O + Glyoxylate (R00472, EC 2.3.3.9). Catalysed by malate synthase: H3L98_08850.
* Pyruvate <=> Phosphoenolpyruvate. ATP + Pyruvate <=> ADP + Phosphoenolpyruvate (R00200, EC 2.7.1.40). Catalysed by pyruvate kinase: pyk (H3L98_09215).
* Pyruvate <=> Acetyl-CoA. Pyruvate + CoA + NAD+ <=> Acetyl-CoA + CO2 + NADH + H+ (R00209, EC 1.2.1.104). Catalysed by pyruvate dehydrogenase E1 component: aceE (H3L98_06510); dihydrolipoyl dehydrogenase: lpdA (H3L98_00865), lpdA (H3L98_07540), H3L98_10075; pyruvate dehydrogenase E2 component (dihydrolipoyllysine-residue acetyltransferase): aceF (H3L98_06500).
* Succinate semialdehyde <=> Succinate. Succinate semialdehyde + NAD+ + H2O <=> Succinate + NADH + H+ (R00713, EC 1.2.1.16). Catalysed by succinate-semialdehyde dehydrogenase / glutarate-semialdehyde dehydrogenase: H3L98_02420.
* Succinate semialdehyde <=> Succinate. Succinate semialdehyde + NADP+ + H2O <=> Succinate + NADPH + H+ (R00714, EC 1.2.1.16, 1.2.1.79). Catalysed by succinate-semialdehyde dehydrogenase / glutarate-semialdehyde dehydrogenase: H3L98_02420.
* 2-Oxoglutarate <=> Succinyl-CoA. 2-Oxoglutarate + CoA + NAD+ <=> Succinyl-CoA + CO2 + NADH + H+ (R08549, EC 1.2.1.105). Catalysed by 2-oxoglutarate dehydrogenase E1 component: H3L98_08195; dihydrolipoyl dehydrogenase: lpdA, H3L98_10075; 2-oxoglutarate dehydrogenase E2 component (dihydrolipoamide succinyltransferase): odhB (H3L98_08190).
* L-Glutamate <=> L-Glutamyl-tRNA(Glu). tRNA(Glu) + L-Glutamate + ATP <=> L-Glutamyl-tRNA(Glu) + Diphosphate + AMP (R05578, EC 6.1.1.17). Catalysed by glutamyl-tRNA synthetase: H3L98_07495.
* L-Glutamyl-tRNA(Glu) <=> (S)-4-Amino-5-oxopentanoate. L-Glutamyl-tRNA(Glu) + NADPH + H+ <=> (S)-4-Amino-5-oxopentanoate + tRNA(Glu) + NADP+ (R04109, EC 1.2.1.70). Catalysed by glutamyl-tRNA reductase: H3L98_01290.
* (S)-4-Amino-5-oxopentanoate <=> 5-Aminolevulinate. 5-Aminolevulinate <=> (S)-4-Amino-5-oxopentanoate (R02272, EC 5.4.3.8). Catalysed by glutamate-1-semialdehyde 2,1-aminomutase: hemL (H3L98_02270).
* 5-Aminolevulinate <=> Porphobilinogen. 2 5-Aminolevulinate <=> Porphobilinogen + 2 H2O (R00036, EC 4.2.1.24). Catalysed by porphobilinogen synthase: hemB (H3L98_00845).
* Porphobilinogen <=> Hydroxymethylbilane. 4 Porphobilinogen + H2O <=> Hydroxymethylbilane + 4 Ammonia (R00084, EC 2.5.1.61). Catalysed by hydroxymethylbilane synthase: hemC (H3L98_05260).
* Hydroxymethylbilane <=> Uroporphyrinogen III. Hydroxymethylbilane <=> Uroporphyrinogen III + H2O (R03165, EC 4.2.1.75). Catalysed by uroporphyrinogen-III synthase: H3L98_07215.
* Uroporphyrinogen III <=> Precorrin 2. 2 S-Adenosyl-L-methionine + Uroporphyrinogen III <=> 2 S-Adenosyl-L-homocysteine + Precorrin 2 (R03194, EC 2.1.1.107). Catalysed by uroporphyrin-III C-methyltransferase: H3L98_07210.
* Isocitrate <=> Glyoxylate. Isocitrate <=> Succinate + Glyoxylate (R00479, EC 4.1.3.1). Catalysed by isocitrate/methylisocitrate lyase: H3L98_08845.
* D-Ribose 5-phosphate <=> 5-Phospho-alpha-D-ribose 1-diphosphate. ATP + D-Ribose 5-phosphate <=> AMP + 5-Phospho-alpha-D-ribose 1-diphosphate (R01049, EC 2.7.6.1). Catalysed by ribose-phosphate pyrophosphokinase: H3L98_04775.
* L-Serine <=> O-Acetyl-L-serine. L-Serine + Acetyl-CoA <=> O-Acetyl-L-serine + CoA (R00586, EC 2.3.1.30). Catalysed by serine O-acetyltransferase: cysE (H3L98_05935).
* Hydrogen sulfide + O-Acetyl-L-serine <=> Acetate + L-Cysteine. O-Acetyl-L-serine + Hydrogen sulfide <=> L-Cysteine + Acetate (R00897, EC 2.5.1.47). Catalysed by cysteine synthase: cysK (H3L98_07240).
* L-Serine <=> 5,10-Methylenetetrahydromethanopterin. L-Serine + 5,6,7,8-Tetrahydromethanopterin <=> 5,10-Methylenetetrahydromethanopterin + Glycine + H2O (R09099, EC 2.1.2.1). Catalysed by glycine hydroxymethyltransferase: H3L98_02530.
* 2-Phospho-D-glycerate <=> 3-Phospho-D-glycerate (R01518, EC 5.4.2.11). Catalysed by 2,3-bisphosphoglycerate-dependent phosphoglycerate mutase: H3L98_03035.
* alpha-D-Glucose 6-phosphate <=> beta-D-Fructose 6-phosphate (R02740, EC 5.3.1.9). Catalysed by glucose-6-phosphate isomerase: pgi.
* Benzene-1,2,4-triol <=> 2-Maleylacetate. Benzene-1,2,4-triol + Oxygen <=> 2-Maleylacetate (R03891, EC 1.13.11.37). Catalysed by hydroxyquinol 1,2-dioxygenase: H3L98_00120.
* Benzene-1,2,4-triol <=> 3-Hydroxy-cis,cis-muconate. Benzene-1,2,4-triol + Oxygen <=> 3-Hydroxy-cis,cis-muconate (R04061, EC 1.13.11.37). Catalysed by hydroxyquinol 1,2-dioxygenase: H3L98_00120.
* 4-Hydroxybenzoate <=> Phenol. 4-Hydroxybenzoate <=> Phenol + CO2 (R01238, EC 4.1.1.61). Catalysed by flavin prenyltransferase: H3L98_05625.
* L-Aspartate 4-semialdehyde <=> (2S,4S)-4-Hydroxy-2,3,4,5-tetrahydrodipicolinate. L-Aspartate 4-semialdehyde + Pyruvate <=> (2S,4S)-4-Hydroxy-2,3,4,5-tetrahydrodipicolinate + H2O (R10147, EC 4.3.3.7). Catalysed by 4-hydroxy-tetrahydrodipicolinate synthase: H3L98_07475.
* Ammonia <=> L-Glutamine. ATP + L-Glutamate + Ammonia <=> ADP + Orthophosphate + L-Glutamine (R00253, EC 6.3.1.2). Catalysed by glutamine synthetase: glnA (H3L98_04210).
* 3-Oxoadipate <=> 2-Maleylacetate. 3-Oxoadipate + NAD+ <=> 2-Maleylacetate + NADH + H+ (R02988, EC 1.3.1.32). Catalysed by maleylacetate reductase: H3L98_00115.
* 3-Oxoadipate <=> 2-Maleylacetate. 3-Oxoadipate + NADP+ <=> 2-Maleylacetate + NADPH + H+ (R02989, EC 1.3.1.32). Catalysed by maleylacetate reductase: H3L98_00115.
* 3-Oxoadipate <=> 3-Oxoadipyl-CoA. Succinyl-CoA + 3-Oxoadipate <=> Succinate + 3-Oxoadipyl-CoA (R02990, EC 2.8.3.6). Catalysed by 3-oxoadipate CoA-transferase, alpha subunit: H3L98_00145; 3-oxoadipate CoA-transferase, beta subunit: H3L98_00140.
* Thiosulfate <=> Sulfite. Thiosulfate + Cyanide ion <=> Sulfite + Thiocyanate (R01931, EC 2.8.1.1). Catalysed by thiosulfate sulfurtransferase: H3L98_02525.
* D-Glucose 1-phosphate <=> UDP-glucose. UTP + D-Glucose 1-phosphate <=> Diphosphate + UDP-glucose (R00289, EC 2.7.7.9). Catalysed by UTP--glucose-1-phosphate uridylyltransferase: galU (H3L98_02065).
* O-Phospho-L-serine <=> L-Serine. O-Phospho-L-serine + H2O <=> L-Serine + Orthophosphate (R00582, EC 3.1.3.3). Catalysed by phosphoserine phosphatase: serB (H3L98_05700).
* (R)-Lactate <=> Pyruvate. (R)-Lactate + NAD+ <=> Pyruvate + NADH + H+ (R00704, EC 1.1.1.28). Catalysed by D-lactate dehydrogenase (quinone): dld (H3L98_00610).
* Ethanol <=> Acetaldehyde. Ethanol + NAD+ <=> Acetaldehyde + NADH + H+ (R00754, EC 1.1.1.1). Catalysed by alcohol dehydrogenase: H3L98_02990.
* D-Fructose 1-phosphate <=> Glycerone phosphate. D-Fructose 1-phosphate <=> Glycerone phosphate + D-Glyceraldehyde (R02568, EC 4.1.2.13). Catalysed by fructose-bisphosphate aldolase, class II: H3L98_09625.
* alpha-D-Glucose <=> beta-D-Glucose (R01602, EC 5.1.3.3). Catalysed by aldose 1-epimerase: H3L98_05100.
* beta-D-Glucose <=> beta-D-Glucose 6-phosphate. ATP + beta-D-Glucose <=> ADP + beta-D-Glucose 6-phosphate (R01600, EC 2.7.1.2). Catalysed by glucokinase: H3L98_01115.
* alpha-D-Glucose <=> alpha-D-Glucose 6-phosphate. ATP + alpha-D-Glucose <=> ADP + alpha-D-Glucose 6-phosphate (R01786, EC 2.7.1.2). Catalysed by glucokinase: H3L98_01115.
* Pyridoxamine <=> Pyridoxal. Pyridoxamine + H2O + Oxygen <=> Pyridoxal + Ammonia + Hydrogen peroxide (R01710, EC 1.4.3.5). Catalysed by pyridoxamine 5'-phosphate oxidase: pdxH (H3L98_10145).
* Pyridoxine <=> Pyridoxal. Pyridoxine + Oxygen <=> Pyridoxal + Hydrogen peroxide (R01711, EC 1.4.3.5). Catalysed by pyridoxamine 5'-phosphate oxidase: pdxH.
* L-Homoserine <=> O-Phospho-L-homoserine. ATP + L-Homoserine <=> ADP + O-Phospho-L-homoserine (R01771, EC 2.7.1.39). Catalysed by homoserine kinase type II: thrB (H3L98_07375).
* O-Phospho-L-homoserine <=> L-Threonine. O-Phospho-L-homoserine + H2O <=> L-Threonine + Orthophosphate (R01466, EC 4.2.3.1). Catalysed by threonine synthase: H3L98_06185.
* L-Homoserine <=> L-Aspartate 4-semialdehyde. L-Homoserine + NAD+ <=> L-Aspartate 4-semialdehyde + NADH + H+ (R01773, EC 1.1.1.3). Catalysed by homoserine dehydrogenase: H3L98_08175.
* L-Homoserine <=> L-Aspartate 4-semialdehyde. L-Homoserine + NADP+ <=> L-Aspartate 4-semialdehyde + NADPH + H+ (R01775, EC 1.1.1.3). Catalysed by homoserine dehydrogenase: H3L98_08175.
* L-Homoserine <=> O-Succinyl-L-homoserine. Succinyl-CoA + L-Homoserine <=> CoA + O-Succinyl-L-homoserine (R01777, EC 2.3.1.46). Catalysed by homoserine O-acetyltransferase/O-succinyltransferase: H3L98_05890.
* 4-Hydroxyphenylacetate <=> 3,4-Dihydroxyphenylacetate. 4-Hydroxyphenylacetate + Oxygen + NADH + H+ <=> 3,4-Dihydroxyphenylacetate + NAD+ + H2O (R02698, EC 1.14.14.9). Catalysed by flavin reductase (NADH): hpaC (H3L98_10765).
* N-Succinyl-LL-2,6-diaminoheptanedioate <=> LL-2,6-Diaminoheptanedioate. N-Succinyl-LL-2,6-diaminoheptanedioate + H2O <=> Succinate + LL-2,6-Diaminoheptanedioate (R02734, EC 3.5.1.18). Catalysed by succinyl-diaminopimelate desuccinylase: dapE (H3L98_08275).
* LL-2,6-Diaminoheptanedioate <=> meso-2,6-Diaminoheptanedioate (R02735, EC 5.1.1.7). Catalysed by diaminopimelate epimerase: dapF (H3L98_09335).
* meso-2,6-Diaminoheptanedioate <=> L-Lysine. meso-2,6-Diaminoheptanedioate <=> L-Lysine + CO2 (R00451, EC 4.1.1.20). Catalysed by diaminopimelate decarboxylase: lysA (H3L98_05740).
* 2-Chloromaleylacetate <=> 2-Maleylacetate. 2-Chloromaleylacetate + NADH <=> 2-Maleylacetate + NAD+ + Cl- (R05355, EC 1.3.1.32). Catalysed by maleylacetate reductase: H3L98_00115.
* O-Phospho-L-serine <=> 3-Phosphonooxypyruvate. O-Phospho-L-serine + 2-Oxoglutarate <=> 3-Phosphonooxypyruvate + L-Glutamate (R04173, EC 2.6.1.52). Catalysed by phosphoserine aminotransferase: serC (H3L98_04175).
* 2,3,4,5-Tetrahydrodipicolinate <=> (2S,4S)-4-Hydroxy-2,3,4,5-tetrahydrodipicolinate. 2,3,4,5-Tetrahydrodipicolinate + NAD+ + H2O <=> (2S,4S)-4-Hydroxy-2,3,4,5-tetrahydrodipicolinate + NADH + H+ (R04198, EC 1.17.1.8). Catalysed by 4-hydroxy-tetrahydrodipicolinate reductase: dapB (H3L98_02590).
* 2,3,4,5-Tetrahydrodipicolinate <=> (2S,4S)-4-Hydroxy-2,3,4,5-tetrahydrodipicolinate. 2,3,4,5-Tetrahydrodipicolinate + NADP+ + H2O <=> (2S,4S)-4-Hydroxy-2,3,4,5-tetrahydrodipicolinate + NADPH + H+ (R04199, EC 1.17.1.8). Catalysed by 4-hydroxy-tetrahydrodipicolinate reductase: dapB.
* 2-Bromomaleylacetate <=> 2-Maleylacetate. 2-Bromomaleylacetate + NADH + H+ <=> 2-Maleylacetate + NAD+ + Bromide (R07781, EC 1.3.1.32). Catalysed by maleylacetate reductase: H3L98_00115.
* 2,3,4,5-Tetrahydrodipicolinate <=> N-Succinyl-2-L-amino-6-oxoheptanedioate. Succinyl-CoA + 2,3,4,5-Tetrahydrodipicolinate + H2O <=> CoA + N-Succinyl-2-L-amino-6-oxoheptanedioate (R04365, EC 2.3.1.117). Catalysed by 2,3,4,5-tetrahydropyridine-2,6-dicarboxylate N-succinyltransferase: dapD (H3L98_01485).
* N-Succinyl-LL-2,6-diaminoheptanedioate <=> N-Succinyl-2-L-amino-6-oxoheptanedioate. N-Succinyl-LL-2,6-diaminoheptanedioate + 2-Oxoglutarate <=> N-Succinyl-2-L-amino-6-oxoheptanedioate + L-Glutamate (R04475, EC 2.6.1.17). Catalysed by acetylornithine/N-succinyldiaminopimelate aminotransferase: H3L98_04465; N-succinyldiaminopimelate aminotransferase: H3L98_08310.
* Chloroacetaldehyde <=> Chloroacetic acid. Chloroacetaldehyde + NAD+ + H2O <=> Chloroacetic acid + NADH + H+ (R05286, EC 1.2.1.3). Catalysed by aldehyde dehydrogenase (NAD+): H3L98_00110.
* trans-3-Chloro-2-propene-1-ol <=> trans-3-Chloroallyl aldehyde. trans-3-Chloro-2-propene-1-ol + NAD+ <=> trans-3-Chloroallyl aldehyde + NADH + H+ (R05233, EC 1.1.1.1). Catalysed by alcohol dehydrogenase: H3L98_02990.
* trans-3-Chloroallyl aldehyde <=> trans-3-Chloroacrylic acid. trans-3-Chloroallyl aldehyde + H2O <=> trans-3-Chloroacrylic acid + 2 H+ (R05237, EC 1.2.1.3). Catalysed by aldehyde dehydrogenase (NAD+): H3L98_00110.
* cis-3-Chloro-2-propene-1-ol <=> cis-3-Chloroallyl aldehyde. cis-3-Chloro-2-propene-1-ol + NAD+ <=> cis-3-Chloroallyl aldehyde + NADH + H+ (R05234, EC 1.1.1.1). Catalysed by alcohol dehydrogenase: H3L98_02990.
* cis-3-Chloroallyl aldehyde <=> cis-3-Chloroacrylic acid. cis-3-Chloroallyl aldehyde + H2O <=> cis-3-Chloroacrylic acid + 2 H+ (R05238, EC 1.2.1.3). Catalysed by aldehyde dehydrogenase (NAD+): H3L98_00110.
* 2,5-Dichloro-4-oxohex-2-enedioate <=> 2-Chloro-3-oxoadipate. 2,5-Dichloro-4-oxohex-2-enedioate + 2 NADH + 2 H+ <=> 2-Chloro-3-oxoadipate + Hydrochloric acid + 2 NAD+ (R06848, EC 1.3.1.32). Catalysed by maleylacetate reductase: H3L98_00115.
* 1-Hydroxymethylnaphthalene <=> 1-Naphthaldehyde. 1-Hydroxymethylnaphthalene + NAD+ <=> 1-Naphthaldehyde + NADH + H+ (R06917, EC 1.1.1.1). Catalysed by alcohol dehydrogenase: H3L98_02990.
* (2-Naphthyl)methanol <=> 2-Naphthaldehyde. (2-Naphthyl)methanol + NAD+ <=> 2-Naphthaldehyde + NADH + H+ (R06927, EC 1.1.1.1). Catalysed by alcohol dehydrogenase: H3L98_02990.
* 2,3,5-Trichloromaleylacetate <=> 2,4-Dichloro-3-oxoadipate. 2,3,5-Trichloromaleylacetate + 2 NADH + 2 H+ <=> 2,4-Dichloro-3-oxoadipate + 2 NAD+ + Hydrochloric acid (R09137, EC 1.3.1.32). Catalysed by maleylacetate reductase: H3L98_00115.
* 2,3,5-Trichloromaleylacetate <=> 2,4-Dichloro-3-oxoadipate. 2,3,5-Trichloromaleylacetate + 2 NADPH + 2 H+ <=> 2,4-Dichloro-3-oxoadipate + 2 NADP+ + Hydrochloric acid (R09138, EC 1.3.1.32). Catalysed by maleylacetate reductase: H3L98_00115.
* 2-Chloro-5-methylmaleylacetate <=> 5-Methylmaleylacetate. 2-Chloro-5-methylmaleylacetate + NADH + H+ <=> 5-Methylmaleylacetate + NAD+ + Hydrochloric acid (R09223, EC 1.3.1.32). Catalysed by maleylacetate reductase: H3L98_00115.
* 5-Methylmaleylacetate <=> 2-Methyl-3-oxoadipate. 5-Methylmaleylacetate + NADH + H+ <=> 2-Methyl-3-oxoadipate + NAD+ (R09224, EC 1.3.1.32). Catalysed by maleylacetate reductase: H3L98_00115.

[Other genes on the map]
* fdx (H3L98_01405): ferredoxin, 2Fe-2S [K04755]

The pathway described above: Microbial metabolism in diverse environments - Conchiformibius steedae
KEGG pathway cste01120
Class: Pathway map

[Modules complete in this genome]
* Pentose phosphate pathway (Pentose phosphate cycle) (M00004)
* Pentose phosphate pathway, oxidative phase, glucose-6P => ribulose-5P (M00006)
* Pentose phosphate pathway, non-oxidative phase, fructose-6P => ribose-5P (M00007)
* Entner-Doudoroff pathway, glucose-6P => glyceraldehyde-3P + pyruvate (M00008)
* Phosphate acetyltransferase-acetate kinase pathway, acetyl-CoA => acetate (M00579)
* Methylcitrate cycle (M00982)
